AGORA2 Streptococcus pneumoniae GA47033: Urea cycle
Organism: Streptococcus pneumoniae GA47033
4 reactions and 2 genes.

reaction | equation | compartment | EC | gene rule | PMID
L-Glutamate 5-Semialdehyde Dehydratase (Spontaneous) | L-Glutamate 5-semialdehyde => 1-Pyrroline-5-carboxylate + H2O + H+ | cytosol | - | - | -
ornithine carbamoyltransferase | Carbamoyl phosphate + Ornithine <=> L-citrulline + H+ + phosphate | cytosol | 2.1.3.3 | 760828.3.1628_21.peg | -
Ornithine Decarboxylase | H+ + Ornithine => CO2 + Putrescine | cytosol | 4.1.1.17 | - | -
Spermidine Synthase | S-Adenosylmethioninamine + Putrescine => 5-Methylthioadenosine + H+ + Spermidine | cytosol | 2.5.1.16 | SPAR87_RS05425 | -

Genes: 760828.3.1628_21.peg, SPAR87_RS05425